N-glycan synthesis in Homo sapiens
Subsystem of Th17_SpecificModel_matlab (HelikarLab/COMO), a genome-scale metabolic model of Homo sapiens. It holds 15 reactions and 1 gene.

reaction | equation | compartment | EC | gene rule | PMID
Dolichol diffusion, human (liver) | 0.1 Dolichol, Human Liver Homolog [endoplasmic_reticulum] ⇌ 0.1 Dolichol, Human Liver Homolog [cytoplasm] | several | - | - | -
Dolichol kinase, human (liver) | Cytidine-5'-Triphosphate + 0.1 Dolichol, Human Liver Homolog → Cytidine-5'-DIphosphate + 0.1 Dolichyl Phosphate + H+ | cytoplasm | 2.7.1.108 | - | -
UDPglucose:dolichyl-phosphate beta-D-glucosyltransferase (liver) | 0.1 Dolichyl Phosphate + Uridine-5'-Diphosphate-Glucose → 0.1 Dolichyl Beta-D-Glucosyl Phosphate, Human Liver Homolog + Uridine Diphosphate | cytoplasm | 2.4.1.117 | ALG5 | -
Dolichyl beta-D-glucosyl phosphate flippase (liver) | 0.1 Dolichyl Beta-D-Glucosyl Phosphate, Human Liver Homolog [cytoplasm] → 0.1 Dolichyl Beta-D-Glucosyl Phosphate, Human Liver Homolog [endoplasmic_reticulum] | several | - | - | -
Dolichyl-beta-D-glucosyl-phosphate dolichylphosphohydrolase (liver) | 0.1 Dolichyl Beta-D-Glucosyl Phosphate, Human Liver Homolog + H2O → 0.1 Dolichyl Phosphate + D-Glucose + H+ | endoplasmic_reticulum | 3.1.4.48 | - | -
Dolichyl-phosphate-mannose-glycolipid alpha-mannosyltransferase (liver) | 0.1 Dolichyl Phosphate [endoplasmic_reticulum] → 0.1 Dolichyl Phosphate [cytoplasm] | several | - | - | -
Dolichol diffusion, human (uterus) | 0.1 Dolichol, Human Uterine Homolog [endoplasmic_reticulum] ⇌ 0.1 Dolichol, Human Uterine Homolog [cytoplasm] | several | - | - | -
Dolichol kinase, human (uterus) | Cytidine-5'-Triphosphate + 0.1 Dolichol, Human Uterine Homolog → Cytidine-5'-DIphosphate + 0.1 Dolichyl Phosphate + H+ | cytoplasm | 2.7.1.108 | - | -
Dolichol-phosphate mannose flippase (uterus) | 0.1 Dolichyl Phosphate D-Mannose, Human Uterine Homolog [cytoplasm] → 0.1 Dolichyl Phosphate D-Mannose, Human Uterine Homolog [endoplasmic_reticulum] | several | - | - | -
Dolichyl-phosphate-mannose-glycolipid alpha-mannosyltransferase (uterus) | 0.1 Dolichyl Phosphate [endoplasmic_reticulum] → 0.1 Dolichyl Phosphate [cytoplasm] | several | - | - | -
Trans,trans,cis-geranylgeranyl diphosphate synthase | Farnesyl Diphosphate + Isopentenyl Diphosphate → Diphosphate + Trans,Trans,Cis-Geranylgeranyl Diphosphate | cytoplasm | 6.3.2.17 | - | -
Geranylgeranyltransferase (liver) | 17.6 Isopentenyl Diphosphate + Trans,Trans,Cis-Geranylgeranyl Diphosphate → 0.1 Dehydrodolichol Diphosphate, Human Liver Homolog + 17.6 Diphosphate | cytoplasm | - | - | -
Dehydrodolichol diphosphate phosphatase (liver) | 0.1 Dehydrodolichol Diphosphate, Human Liver Homolog + H2O → 0.1 Dehydrodolichol Phosphate, Human Liver Homolog + H+ + Orthophosphate | cytoplasm | - | - | -
Dehydrodolichol phosphate phosphatase (liver) | 0.1 Dehydrodolichol Phosphate, Human Liver Homolog + H2O → 0.1 Dehydrodolichol, Human Liver Homolog + Orthophosphate | cytoplasm | - | - | -
Dehydrodolichol reductase (liver) | 0.1 Dehydrodolichol, Human Liver Homolog + H+ + NADPH → 0.1 Dolichol, Human Liver Homolog + NADP+ | cytoplasm | - | - | -